# Metabolic pathways - Sphingobacterium sp. R2 (part 1 of 4)
KEGG pathway sprz01100
Organism: Sphingobacterium sp. R2 (Prokaryotes > Bacteria > Bacteroidota > Sphingobacterium)
Derived from the reference map by orthology, which does not show that the pathway is active here.
Only part of this genome's gene assignments is listed here.
Class: Pathway map

## Fatty acid biosynthesis, elongation (module M00083, complete in this genome)
1) Acetyl-[acyl-carrier protein] + Malonyl-[acyl-carrier protein] <=> Acetoacetyl-[acp]. Acetyl-[acyl-carrier protein] + Malonyl-[acyl-carrier protein] <=> Acetoacetyl-[acp] + CO2 + Acyl-carrier protein (R04355, EC 2.3.1.179). Catalysed by 3-oxoacyl-[acyl-carrier-protein] synthase II: fabF (VXM68_07560), fabF (VXM68_12860).
2) Acetoacetyl-[acp] <=> (3R)-3-Hydroxybutanoyl-[acyl-carrier protein]. Reaction R04533.
3) (3R)-3-Hydroxybutanoyl-[acyl-carrier protein] <=> But-2-enoyl-[acyl-carrier protein]. (3R)-3-Hydroxybutanoyl-[acyl-carrier protein] <=> But-2-enoyl-[acyl-carrier protein] + H2O (R04428, EC 4.2.1.59). Catalysed by UDP-3-O-[3-hydroxymyristoyl] N-acetylglucosamine deacetylase / 3-hydroxyacyl-[acyl-carrier-protein] dehydratase: VXM68_07145.
4) But-2-enoyl-[acyl-carrier protein] <=> Butyryl-[acp]. Butyryl-[acp] + NAD+ <=> But-2-enoyl-[acyl-carrier protein] + NADH + H+ (R04429, EC 1.3.1.9). Catalysed by enoyl-[acyl-carrier protein] reductase / trans-2-enoyl-CoA reductase (NAD+): fabV (VXM68_17115).
5) Butyryl-[acp] + Malonyl-[acyl-carrier protein] <=> 3-Oxohexanoyl-[acp]. Butyryl-[acp] + Malonyl-[acyl-carrier protein] <=> 3-Oxohexanoyl-[acp] + CO2 + Acyl-carrier protein (R04952, EC 2.3.1.179). Catalysed by 3-oxoacyl-[acyl-carrier-protein] synthase II: fabF.
6) 3-Oxohexanoyl-[acp] <=> (3R)-3-Hydroxyhexanoyl-[acyl-carrier protein]. Reaction R04953.
7) (3R)-3-Hydroxyhexanoyl-[acyl-carrier protein] <=> trans-Hex-2-enoyl-[acp]. (3R)-3-Hydroxyhexanoyl-[acyl-carrier protein] <=> trans-Hex-2-enoyl-[acp] + H2O (R04954, EC 4.2.1.59). Catalysed by UDP-3-O-[3-hydroxymyristoyl] N-acetylglucosamine deacetylase / 3-hydroxyacyl-[acyl-carrier-protein] dehydratase: VXM68_07145.
8) trans-Hex-2-enoyl-[acp] <=> Hexanoyl-[acp]. Hexanoyl-[acp] + NAD+ <=> trans-Hex-2-enoyl-[acp] + NADH + H+ (R04955, EC 1.3.1.9). Catalysed by enoyl-[acyl-carrier protein] reductase / trans-2-enoyl-CoA reductase (NAD+): fabV.
9) Hexanoyl-[acp] + Malonyl-[acyl-carrier protein] <=> 3-Oxooctanoyl-[acp]. Hexanoyl-[acp] + Malonyl-[acyl-carrier protein] <=> 3-Oxooctanoyl-[acp] + CO2 + Acyl-carrier protein (R04957, EC 2.3.1.179). Catalysed by 3-oxoacyl-[acyl-carrier-protein] synthase II: fabF.
10) 3-Oxooctanoyl-[acp] <=> (3R)-3-Hydroxyoctanoyl-[acyl-carrier protein]. Reaction R04536.
11) (3R)-3-Hydroxyoctanoyl-[acyl-carrier protein] <=> trans-Oct-2-enoyl-[acp]. (3R)-3-Hydroxyoctanoyl-[acyl-carrier protein] <=> trans-Oct-2-enoyl-[acp] + H2O (R04537, EC 4.2.1.59). Catalysed by UDP-3-O-[3-hydroxymyristoyl] N-acetylglucosamine deacetylase / 3-hydroxyacyl-[acyl-carrier-protein] dehydratase: VXM68_07145.
12) trans-Oct-2-enoyl-[acp] <=> Octanoyl-[acp]. Octanoyl-[acp] + NAD+ <=> trans-Oct-2-enoyl-[acp] + NADH + H+ (R04958, EC 1.3.1.9). Catalysed by enoyl-[acyl-carrier protein] reductase / trans-2-enoyl-CoA reductase (NAD+): fabV.
13) Octanoyl-[acp] + Malonyl-[acyl-carrier protein] <=> 3-Oxodecanoyl-[acp]. Octanoyl-[acp] + Malonyl-[acyl-carrier protein] <=> 3-Oxodecanoyl-[acp] + CO2 + Acyl-carrier protein (R04960, EC 2.3.1.179). Catalysed by 3-oxoacyl-[acyl-carrier-protein] synthase II: fabF.
14) 3-Oxodecanoyl-[acp] <=> (3R)-3-Hydroxydecanoyl-[acyl-carrier protein]. Reaction R04534.
15) (3R)-3-Hydroxydecanoyl-[acyl-carrier protein] <=> trans-Dec-2-enoyl-[acp]. (3R)-3-Hydroxydecanoyl-[acyl-carrier protein] <=> trans-Dec-2-enoyl-[acp] + H2O (R04535, EC 4.2.1.59). Catalysed by UDP-3-O-[3-hydroxymyristoyl] N-acetylglucosamine deacetylase / 3-hydroxyacyl-[acyl-carrier-protein] dehydratase: VXM68_07145.
16) trans-Dec-2-enoyl-[acp] <=> Decanoyl-[acp]. Decanoyl-[acp] + NAD+ <=> trans-Dec-2-enoyl-[acp] + NADH + H+ (R04961, EC 1.3.1.9). Catalysed by enoyl-[acyl-carrier protein] reductase / trans-2-enoyl-CoA reductase (NAD+): fabV.
17) Decanoyl-[acp] + Malonyl-[acyl-carrier protein] <=> 3-Oxododecanoyl-[acp]. Decanoyl-[acp] + Malonyl-[acyl-carrier protein] <=> 3-Oxododecanoyl-[acp] + CO2 + Acyl-carrier protein (R04963, EC 2.3.1.179). Catalysed by 3-oxoacyl-[acyl-carrier-protein] synthase II: fabF.
18) 3-Oxododecanoyl-[acp] <=> (3R)-3-Hydroxydodecanoyl-[acyl-carrier protein]. Reaction R04964.
19) (3R)-3-Hydroxydodecanoyl-[acyl-carrier protein] <=> trans-Dodec-2-enoyl-[acp]. (3R)-3-Hydroxydodecanoyl-[acyl-carrier protein] <=> trans-Dodec-2-enoyl-[acp] + H2O (R04965, EC 4.2.1.59). Catalysed by UDP-3-O-[3-hydroxymyristoyl] N-acetylglucosamine deacetylase / 3-hydroxyacyl-[acyl-carrier-protein] dehydratase: VXM68_07145.
20) trans-Dodec-2-enoyl-[acp] <=> Dodecanoyl-[acyl-carrier protein]. Dodecanoyl-[acyl-carrier protein] + NAD+ <=> trans-Dodec-2-enoyl-[acp] + NADH + H+ (R04724, EC 1.3.1.9). Catalysed by enoyl-[acyl-carrier protein] reductase / trans-2-enoyl-CoA reductase (NAD+): fabV.
21) Dodecanoyl-[acyl-carrier protein] + Malonyl-[acyl-carrier protein] <=> 3-Oxotetradecanoyl-[acp]. Dodecanoyl-[acyl-carrier protein] + Malonyl-[acyl-carrier protein] <=> 3-Oxotetradecanoyl-[acp] + CO2 + Acyl-carrier protein (R04726, EC 2.3.1.179). Catalysed by 3-oxoacyl-[acyl-carrier-protein] synthase II: fabF.
22) 3-Oxotetradecanoyl-[acp] <=> (3R)-3-Hydroxytetradecanoyl-[acyl-carrier protein]. Reaction R04566.
23) (3R)-3-Hydroxytetradecanoyl-[acyl-carrier protein] <=> trans-Tetradec-2-enoyl-[acp]. (3R)-3-Hydroxytetradecanoyl-[acyl-carrier protein] <=> trans-Tetradec-2-enoyl-[acp] + H2O (R04568, EC 4.2.1.59). Catalysed by UDP-3-O-[3-hydroxymyristoyl] N-acetylglucosamine deacetylase / 3-hydroxyacyl-[acyl-carrier-protein] dehydratase: VXM68_07145.
24) trans-Tetradec-2-enoyl-[acp] <=> Tetradecanoyl-[acp]. Tetradecanoyl-[acp] + NAD+ <=> trans-Tetradec-2-enoyl-[acp] + NADH + H+ (R04966, EC 1.3.1.9). Catalysed by enoyl-[acyl-carrier protein] reductase / trans-2-enoyl-CoA reductase (NAD+): fabV.
25) Tetradecanoyl-[acp] + Malonyl-[acyl-carrier protein] <=> 3-Oxohexadecanoyl-[acp]. Tetradecanoyl-[acp] + Malonyl-[acyl-carrier protein] <=> 3-Oxohexadecanoyl-[acp] + CO2 + Acyl-carrier protein (R04968, EC 2.3.1.179). Catalysed by 3-oxoacyl-[acyl-carrier-protein] synthase II: fabF.
26) 3-Oxohexadecanoyl-[acp] <=> (3R)-3-Hydroxypalmitoyl-[acyl-carrier protein]. Reaction R04543.
27) (3R)-3-Hydroxypalmitoyl-[acyl-carrier protein] <=> trans-Hexadec-2-enoyl-[acp]. (3R)-3-Hydroxypalmitoyl-[acyl-carrier protein] <=> trans-Hexadec-2-enoyl-[acp] + H2O (R04544, EC 4.2.1.59). Catalysed by UDP-3-O-[3-hydroxymyristoyl] N-acetylglucosamine deacetylase / 3-hydroxyacyl-[acyl-carrier-protein] dehydratase: VXM68_07145.
28) trans-Hexadec-2-enoyl-[acp] <=> Hexadecanoyl-[acp]. Hexadecanoyl-[acp] + NAD+ <=> trans-Hexadec-2-enoyl-[acp] + NADH + H+ (R04969, EC 1.3.1.9). Catalysed by enoyl-[acyl-carrier protein] reductase / trans-2-enoyl-CoA reductase (NAD+): fabV.

## Valine/isoleucine biosynthesis, pyruvate => valine / 2-oxobutanoate => isoleucine (module M00019, complete in this genome)
1) Pyruvate <=> (S)-2-Acetolactate. (S)-2-Acetolactate + CO2 <=> 2 Pyruvate (R00226, EC 2.2.1.6). Catalysed by acetolactate synthase I/II/III large subunit: ilvB (VXM68_03025); acetolactate synthase I/III small subunit: ilvN (VXM68_03030).
2) (S)-2-Acetolactate <=> 3-Hydroxy-3-methyl-2-oxobutanoic acid (R05071, EC 1.1.1.86). Catalysed by ketol-acid reductoisomerase: ilvC (VXM68_03040).
3) 3-Hydroxy-3-methyl-2-oxobutanoic acid => (R)-2,3-Dihydroxy-3-methylbutanoate. (R)-2,3-Dihydroxy-3-methylbutanoate + NADP+ <=> 3-Hydroxy-3-methyl-2-oxobutanoic acid + NADPH + H+ (R04440, EC 1.1.1.86). Catalysed by ketol-acid reductoisomerase: ilvC.
* Alternative to steps 2-3: (S)-2-Acetolactate => (R)-2,3-Dihydroxy-3-methylbutanoate. (R)-2,3-Dihydroxy-3-methylbutanoate + NADP+ <=> (S)-2-Acetolactate + NADPH + H+ (R04439, EC 1.1.1.86). Catalysed by ketol-acid reductoisomerase: ilvC.
4) (R)-2,3-Dihydroxy-3-methylbutanoate <=> 3-Methyl-2-oxobutanoic acid. (R)-2,3-Dihydroxy-3-methylbutanoate <=> 3-Methyl-2-oxobutanoic acid + H2O (R04441, EC 4.2.1.9). Catalysed by dihydroxy-acid dehydratase: ilvD (VXM68_03020).
5) 3-Methyl-2-oxobutanoic acid <=> L-Valine. Reaction R01214.
6) New starting compound: 2-Oxobutanoate <=> (S)-2-Aceto-2-hydroxybutanoate. Pyruvate + 2-Oxobutanoate <=> (S)-2-Aceto-2-hydroxybutanoate + CO2 (R08648, EC 2.2.1.6). Catalysed by acetolactate synthase I/II/III large subunit: ilvB; acetolactate synthase I/III small subunit: ilvN.
7) (S)-2-Aceto-2-hydroxybutanoate <=> (R)-3-Hydroxy-3-methyl-2-oxopentanoate (R05069, EC 1.1.1.86). Catalysed by ketol-acid reductoisomerase: ilvC.
8) (R)-3-Hydroxy-3-methyl-2-oxopentanoate => (R)-2,3-Dihydroxy-3-methylpentanoate. (R)-2,3-Dihydroxy-3-methylpentanoate + NADP+ <=> (R)-3-Hydroxy-3-methyl-2-oxopentanoate + NADPH + H+ (R05068, EC 1.1.1.86). Catalysed by ketol-acid reductoisomerase: ilvC.
9) (R)-2,3-Dihydroxy-3-methylpentanoate <=> (S)-3-Methyl-2-oxopentanoic acid. (R)-2,3-Dihydroxy-3-methylpentanoate <=> (S)-3-Methyl-2-oxopentanoic acid + H2O (R05070, EC 4.2.1.9). Catalysed by dihydroxy-acid dehydratase: ilvD.
10) (S)-3-Methyl-2-oxopentanoic acid <=> L-Isoleucine. Reaction R02199.

## De novo purine biosynthesis, PRPP + glutamine => IMP (module M00048, complete in this genome)
1) 5-Phospho-alpha-D-ribose 1-diphosphate + L-Glutamine <=> 5-Phosphoribosylamine. Reaction R01072.
2) 5-Phosphoribosylamine <=> 5'-Phosphoribosylglycinamide. ATP + 5-Phosphoribosylamine + Glycine <=> ADP + Orthophosphate + 5'-Phosphoribosylglycinamide (R04144, EC 6.3.4.13). Catalysed by phosphoribosylamine---glycine ligase: purD (VXM68_05485).
3) 5'-Phosphoribosylglycinamide <=> 5'-Phosphoribosyl-N-formylglycinamide. 10-Formyltetrahydrofolate + 5'-Phosphoribosylglycinamide <=> Tetrahydrofolate + 5'-Phosphoribosyl-N-formylglycinamide (R04325, EC 2.1.2.2). Catalysed by phosphoribosylglycinamide formyltransferase 1: purN (VXM68_16975).
4) 5'-Phosphoribosyl-N-formylglycinamide <=> 2-(Formamido)-N1-(5'-phosphoribosyl)acetamidine. ATP + 5'-Phosphoribosyl-N-formylglycinamide + L-Glutamine + H2O <=> ADP + Orthophosphate + 2-(Formamido)-N1-(5'-phosphoribosyl)acetamidine + L-Glutamate (R04463, EC 6.3.5.3). Catalysed by phosphoribosylformylglycinamidine synthase: purL (VXM68_13330).
5) 2-(Formamido)-N1-(5'-phosphoribosyl)acetamidine <=> Aminoimidazole ribotide. Reaction R04208.
6) Aminoimidazole ribotide <=> 5-Carboxyamino-1-(5-phospho-D-ribosyl)imidazole. ATP + Aminoimidazole ribotide + HCO3- <=> ADP + Orthophosphate + 5-Carboxyamino-1-(5-phospho-D-ribosyl)imidazole (R07404, EC 6.3.4.18). Catalysed by 5-(carboxyamino)imidazole ribonucleotide synthase: VXM68_09285.
7) 5-Carboxyamino-1-(5-phospho-D-ribosyl)imidazole <=> 1-(5-Phospho-D-ribosyl)-5-amino-4-imidazolecarboxylate (R07405, EC 5.4.99.18). Catalysed by 5-(carboxyamino)imidazole ribonucleotide mutase: purE (VXM68_09290).
8) 1-(5-Phospho-D-ribosyl)-5-amino-4-imidazolecarboxylate <=> 1-(5'-Phosphoribosyl)-5-amino-4-(N-succinocarboxamide)-imidazole. ATP + 1-(5-Phospho-D-ribosyl)-5-amino-4-imidazolecarboxylate + L-Aspartate <=> ADP + Orthophosphate + 1-(5'-Phosphoribosyl)-5-amino-4-(N-succinocarboxamide)-imidazole (R04591, EC 6.3.2.6). Catalysed by phosphoribosylaminoimidazole-succinocarboxamide synthase: VXM68_08420.
9) 1-(5'-Phosphoribosyl)-5-amino-4-(N-succinocarboxamide)-imidazole <=> 1-(5'-Phosphoribosyl)-5-amino-4-imidazolecarboxamide. 1-(5'-Phosphoribosyl)-5-amino-4-(N-succinocarboxamide)-imidazole <=> Fumarate + 1-(5'-Phosphoribosyl)-5-amino-4-imidazolecarboxamide (R04559, EC 4.3.2.2). Catalysed by adenylosuccinate lyase: purB (VXM68_01380).
10) 1-(5'-Phosphoribosyl)-5-amino-4-imidazolecarboxamide <=> 1-(5'-Phosphoribosyl)-5-formamido-4-imidazolecarboxamide. 10-Formyltetrahydrofolate + 1-(5'-Phosphoribosyl)-5-amino-4-imidazolecarboxamide <=> Tetrahydrofolate + 1-(5'-Phosphoribosyl)-5-formamido-4-imidazolecarboxamide (R04560, EC 2.1.2.3). Catalysed by phosphoribosylaminoimidazolecarboxamide formyltransferase / IMP cyclohydrolase: purH (VXM68_19830).
11) 1-(5'-Phosphoribosyl)-5-formamido-4-imidazolecarboxamide <=> IMP. IMP + H2O <=> 1-(5'-Phosphoribosyl)-5-formamido-4-imidazolecarboxamide (R01127, EC 3.5.4.10). Catalysed by phosphoribosylaminoimidazolecarboxamide formyltransferase / IMP cyclohydrolase: purH.

## Heme biosynthesis, plants and bacteria, glutamate => heme (module M00121, complete in this genome)
1) L-Glutamate <=> L-Glutamyl-tRNA(Glu). tRNA(Glu) + L-Glutamate + ATP <=> L-Glutamyl-tRNA(Glu) + Diphosphate + AMP (R05578, EC 6.1.1.17). Catalysed by glutamyl-tRNA synthetase: gltX (VXM68_03565).
2) L-Glutamyl-tRNA(Glu) <=> (S)-4-Amino-5-oxopentanoate. L-Glutamyl-tRNA(Glu) + NADPH + H+ <=> (S)-4-Amino-5-oxopentanoate + tRNA(Glu) + NADP+ (R04109, EC 1.2.1.70). Catalysed by glutamyl-tRNA reductase: hemA (VXM68_08035).
3) (S)-4-Amino-5-oxopentanoate <=> 5-Aminolevulinate. Reaction R02272.
4) 5-Aminolevulinate <=> Porphobilinogen. 2 5-Aminolevulinate <=> Porphobilinogen + 2 H2O (R00036, EC 4.2.1.24). Catalysed by porphobilinogen synthase: hemB (VXM68_08025).
5) Porphobilinogen <=> Hydroxymethylbilane. 4 Porphobilinogen + H2O <=> Hydroxymethylbilane + 4 Ammonia (R00084, EC 2.5.1.61). Catalysed by hydroxymethylbilane synthase: hemC (VXM68_08030).
6) Hydroxymethylbilane <=> Uroporphyrinogen III. Reaction R03165.
7) Uroporphyrinogen III <=> Coproporphyrinogen III. Uroporphyrinogen III <=> Coproporphyrinogen III + 4 CO2 (R03197, EC 4.1.1.37). Catalysed by uroporphyrinogen decarboxylase: hemE (VXM68_01580).
8) Coproporphyrinogen III <=> Protoporphyrinogen IX. Coproporphyrinogen III + Oxygen <=> Protoporphyrinogen IX + 2 CO2 + 2 H2O (R03220, EC 1.3.3.3). Catalysed by coproporphyrinogen III oxidase: hemF (VXM68_15160). Alternatively: Coproporphyrinogen III + 2 S-Adenosyl-L-methionine <=> Protoporphyrinogen IX + 2 CO2 + 2 L-Methionine + 2 5'-Deoxyadenosine (R06895, EC 1.3.98.3). Catalysed by oxygen-independent coproporphyrinogen III oxidase: hemN (VXM68_12045).
9) Protoporphyrinogen IX <=> Protoporphyrin. Protoporphyrinogen IX + 3 Acceptor <=> Protoporphyrin + 3 Reduced acceptor (R12605, EC 1.3.99.-). Catalysed by protoporphyrinogen IX oxidase: hemJ (VXM68_01575).
10) Protoporphyrin <=> Heme. Protoporphyrin + Fe2+ <=> Heme + 2 H+ (R00310, EC 4.98.1.1). Catalysed by protoporphyrin/coproporphyrin ferrochelatase: hemH (VXM68_04010).

## Glycolysis (Embden-Meyerhof pathway), glucose => pyruvate (module M00001, complete in this genome)
1) alpha-D-Glucose <=> alpha-D-Glucose 6-phosphate. Reaction R01786 or R02189 or R09085.
2) alpha-D-Glucose 6-phosphate <=> D-Fructose 6-phosphate (R13199, EC 5.3.1.9). Catalysed by glucose-6-phosphate isomerase: pgi (VXM68_05605).
3) D-Fructose 6-phosphate <=> D-Fructose 1,6-bisphosphate. ATP + D-Fructose 6-phosphate <=> ADP + D-Fructose 1,6-bisphosphate (R00756, EC 2.7.1.11). Catalysed by 6-phosphofructokinase 1: pfkA (VXM68_04200), pfkA (VXM68_17820); 6-phosphofructokinase 2: VXM68_18005.
4) D-Fructose 1,6-bisphosphate <=> Glycerone phosphate + D-Glyceraldehyde 3-phosphate (R01068, EC 4.1.2.13). Catalysed by fructose-bisphosphate aldolase, class II: fbaA (VXM68_00610).
5) Glycerone phosphate <=> D-Glyceraldehyde 3-phosphate. D-Glyceraldehyde 3-phosphate <=> Glycerone phosphate (R01015, EC 5.3.1.1). Catalysed by triosephosphate isomerase (TIM): tpiA (VXM68_00455).
6) D-Glyceraldehyde 3-phosphate <=> 3-Phospho-D-glyceroyl phosphate. D-Glyceraldehyde 3-phosphate + Orthophosphate + NAD+ <=> 3-Phospho-D-glyceroyl phosphate + NADH + H+ (R01061, EC 1.2.1.12). Catalysed by glyceraldehyde 3-phosphate dehydrogenase (phosphorylating): VXM68_07185.
7) 3-Phospho-D-glyceroyl phosphate <=> 3-Phospho-D-glycerate. Reaction R01512.
8) 3-Phospho-D-glycerate <=> 2-Phospho-D-glycerate. 2-Phospho-D-glycerate <=> 3-Phospho-D-glycerate (R01518, EC 5.4.2.12). Catalysed by 2,3-bisphosphoglycerate-independent phosphoglycerate mutase: gpmI (VXM68_21915).
9) 2-Phospho-D-glycerate <=> Phosphoenolpyruvate. 2-Phospho-D-glycerate <=> Phosphoenolpyruvate + H2O (R00658, EC 4.2.1.11). Catalysed by enolase 1/2/3: eno (VXM68_19895).
10) Phosphoenolpyruvate <=> Pyruvate. ATP + Pyruvate <=> ADP + Phosphoenolpyruvate (R00200, EC 2.7.1.40). Catalysed by pyruvate kinase: pyk (VXM68_07545).

## Citrate cycle, first carbon oxidation, oxaloacetate => 2-oxoglutarate (module M00010, complete in this genome)
1) Oxaloacetate + Acetyl-CoA <=> Citrate. Citrate + CoA <=> Acetyl-CoA + H2O + Oxaloacetate (R00351, EC 2.3.3.5). Catalysed by 2-methylcitrate synthase: prpC (VXM68_18740).
2) Citrate <=> Isocitrate. Citrate <=> cis-Aconitate + H2O (R01325, EC 4.2.1.3). Catalysed by aconitate hydratase A / 2-methylisocitrate dehydratase: VXM68_17440. Then: Isocitrate <=> cis-Aconitate + H2O (R01900, EC 4.2.1.3). Catalysed by aconitate hydratase A / 2-methylisocitrate dehydratase: VXM68_17440. Alternatively: Citrate <=> Isocitrate (R01324, EC 4.2.1.3). Catalysed by aconitate hydratase A / 2-methylisocitrate dehydratase: VXM68_17440.
3) Isocitrate <=> 2-Oxoglutarate. Isocitrate + NADP+ <=> Oxalosuccinate + NADPH + H+ (R01899, EC 1.1.1.42). Catalysed by isocitrate dehydrogenase: VXM68_15070. Then: Oxalosuccinate <=> 2-Oxoglutarate + CO2 (R00268, EC 1.1.1.42). Catalysed by isocitrate dehydrogenase: VXM68_15070. Alternatively: Isocitrate + NADP+ <=> 2-Oxoglutarate + CO2 + NADPH + H+ (R00267, EC 1.1.1.42). Catalysed by isocitrate dehydrogenase: VXM68_15070.

## Gluconeogenesis, oxaloacetate => fructose-6P (module M00003, complete in this genome)
1) Oxaloacetate <=> Phosphoenolpyruvate. ATP + Oxaloacetate <=> ADP + Phosphoenolpyruvate + CO2 (R00341, EC 4.1.1.49). Catalysed by phosphoenolpyruvate carboxykinase (ATP): pckA (VXM68_17425).
2) Phosphoenolpyruvate <=> 2-Phospho-D-glycerate. Reaction R00658 (eno), as in step 9 of module M00001.
3) 2-Phospho-D-glycerate <=> 3-Phospho-D-glycerate. Reaction R01518 (gpmI), as in step 8 of module M00001.
4) 3-Phospho-D-glycerate <=> 3-Phospho-D-glyceroyl phosphate. Reaction R01512.
5) 3-Phospho-D-glyceroyl phosphate <=> D-Glyceraldehyde 3-phosphate. Reaction R01061 (VXM68_07185), as in step 6 of module M00001.
6) D-Glyceraldehyde 3-phosphate <=> Glycerone phosphate. Reaction R01015 (tpiA), as in step 5 of module M00001.
7) Glycerone phosphate + D-Glyceraldehyde 3-phosphate <=> D-Fructose 1,6-bisphosphate. Reaction R01068 (fbaA), as in step 4 of module M00001.
8) D-Fructose 1,6-bisphosphate <=> D-Fructose 6-phosphate. D-Fructose 1,6-bisphosphate + H2O <=> D-Fructose 6-phosphate + Orthophosphate (R00762, EC 3.1.3.11). Catalysed by fructose-1,6-bisphosphatase I: fbp (VXM68_13520).

## C5 isoprenoid biosynthesis, non-mevalonate pathway (module M00096, complete in this genome)
1) D-Glyceraldehyde 3-phosphate + Pyruvate <=> 1-Deoxy-D-xylulose 5-phosphate. Pyruvate + D-Glyceraldehyde 3-phosphate <=> 1-Deoxy-D-xylulose 5-phosphate + CO2 (R05636, EC 2.2.1.7). Catalysed by 1-deoxy-D-xylulose-5-phosphate synthase: dxs (VXM68_05195), dxs (VXM68_16060).
2) 1-Deoxy-D-xylulose 5-phosphate <=> 2-C-Methyl-D-erythritol 4-phosphate. Reaction R05688.
3) 2-C-Methyl-D-erythritol 4-phosphate <=> 4-(Cytidine 5'-diphospho)-2-C-methyl-D-erythritol. 2-C-Methyl-D-erythritol 4-phosphate + CTP <=> 4-(Cytidine 5'-diphospho)-2-C-methyl-D-erythritol + Diphosphate (R05633, EC 2.7.7.60). Catalysed by 2-C-methyl-D-erythritol 4-phosphate cytidylyltransferase: ispD (VXM68_19570).
4) 4-(Cytidine 5'-diphospho)-2-C-methyl-D-erythritol <=> 2-Phospho-4-(cytidine 5'-diphospho)-2-C-methyl-D-erythritol. 4-(Cytidine 5'-diphospho)-2-C-methyl-D-erythritol + ATP <=> 2-Phospho-4-(cytidine 5'-diphospho)-2-C-methyl-D-erythritol + ADP (R05634, EC 2.7.1.148). Catalysed by 4-diphosphocytidyl-2-C-methyl-D-erythritol kinase: ispE (VXM68_15130).
5) 2-Phospho-4-(cytidine 5'-diphospho)-2-C-methyl-D-erythritol <=> 2-C-Methyl-D-erythritol 2,4-cyclodiphosphate. 2-Phospho-4-(cytidine 5'-diphospho)-2-C-methyl-D-erythritol <=> 2-C-Methyl-D-erythritol 2,4-cyclodiphosphate + CMP (R05637, EC 4.6.1.12). Catalysed by 2-C-methyl-D-erythritol 2,4-cyclodiphosphate synthase: ispF (VXM68_02525).
6) 2-C-Methyl-D-erythritol 2,4-cyclodiphosphate <=> 1-Hydroxy-2-methyl-2-butenyl 4-diphosphate. 2-C-Methyl-D-erythritol 2,4-cyclodiphosphate + 2 Reduced ferredoxin <=> 1-Hydroxy-2-methyl-2-butenyl 4-diphosphate + H2O + 2 Oxidized ferredoxin (R08689, EC 1.17.7.1). Catalysed by (E)-4-hydroxy-3-methylbut-2-enyl-diphosphate synthase: ispG (VXM68_01730). Alternatively: 1-Hydroxy-2-methyl-2-butenyl 4-diphosphate + H2O + Oxidized flavodoxin <=> 2-C-Methyl-D-erythritol 2,4-cyclodiphosphate + Reduced flavodoxin (R10859, EC 1.17.7.3). Catalysed by (E)-4-hydroxy-3-methylbut-2-enyl-diphosphate synthase: ispG.
7) 1-Hydroxy-2-methyl-2-butenyl 4-diphosphate <=> Isopentenyl diphosphate. Reaction R05884.
8) Isopentenyl diphosphate <=> Dimethylallyl diphosphate (R01123, EC 5.3.3.2). Catalysed by isopentenyl-diphosphate Delta-isomerase: idi (VXM68_21240).

## Lysine biosynthesis, DAP aminotransferase pathway, aspartate => lysine (module M00527, complete in this genome)
1) L-Aspartate <=> 4-Phospho-L-aspartate. ATP + L-Aspartate <=> ADP + 4-Phospho-L-aspartate (R00480, EC 2.7.2.4). Catalysed by bifunctional aspartokinase / homoserine dehydrogenase 1: thrA (VXM68_01445).
2) 4-Phospho-L-aspartate <=> L-Aspartate 4-semialdehyde. Reaction R02291.
3) L-Aspartate 4-semialdehyde <=> (2S,4S)-4-Hydroxy-2,3,4,5-tetrahydrodipicolinate. Reaction R10147.
4) (2S,4S)-4-Hydroxy-2,3,4,5-tetrahydrodipicolinate <=> 2,3,4,5-Tetrahydrodipicolinate. 2,3,4,5-Tetrahydrodipicolinate + NAD+ + H2O <=> (2S,4S)-4-Hydroxy-2,3,4,5-tetrahydrodipicolinate + NADH + H+ (R04198, EC 1.17.1.8). Catalysed by 4-hydroxy-tetrahydrodipicolinate reductase: dapB (VXM68_03615). Alternatively: 2,3,4,5-Tetrahydrodipicolinate + NADP+ + H2O <=> (2S,4S)-4-Hydroxy-2,3,4,5-tetrahydrodipicolinate + NADPH + H+ (R04199, EC 1.17.1.8). Catalysed by 4-hydroxy-tetrahydrodipicolinate reductase: dapB.
5) 2,3,4,5-Tetrahydrodipicolinate <=> LL-2,6-Diaminoheptanedioate. LL-2,6-Diaminoheptanedioate + 2-Oxoglutarate <=> 2,3,4,5-Tetrahydrodipicolinate + L-Glutamate + H2O (R07613, EC 2.6.1.83). Catalysed by LL-diaminopimelate aminotransferase: VXM68_20030.
6) LL-2,6-Diaminoheptanedioate <=> meso-2,6-Diaminoheptanedioate (R02735, EC 5.1.1.7). Catalysed by diaminopimelate epimerase: dapF (VXM68_03540).
7) meso-2,6-Diaminoheptanedioate <=> L-Lysine. meso-2,6-Diaminoheptanedioate <=> L-Lysine + CO2 (R00451, EC 4.1.1.20). Catalysed by diaminopimelate decarboxylase: VXM68_10610.

## NAD biosynthesis, aspartate => quinolinate => NAD (module M00115, complete in this genome)
1) L-Aspartate <=> Iminoaspartate. L-Aspartate + Oxygen <=> Iminoaspartate + Hydrogen peroxide (R00481, EC 1.4.3.16). Catalysed by L-aspartate oxidase: nadB (VXM68_05175).
2) Iminoaspartate <=> Quinolinate. Quinolinate + 2 H2O + Orthophosphate <=> Iminoaspartate + Glycerone phosphate (R04292, EC 2.5.1.72). Catalysed by quinolinate synthase: nadA (VXM68_05180).
3) Quinolinate <=> Nicotinate D-ribonucleotide. Nicotinate D-ribonucleotide + Diphosphate + CO2 <=> Quinolinate + 5-Phospho-alpha-D-ribose 1-diphosphate (R03348, EC 2.4.2.19). Catalysed by nicotinate-nucleotide pyrophosphorylase (carboxylating): nadC (VXM68_21905).
4) Nicotinate D-ribonucleotide <=> Deamino-NAD+. ATP + Nicotinate D-ribonucleotide <=> Diphosphate + Deamino-NAD+ (R03005, EC 2.7.7.18). Catalysed by nicotinate-nucleotide adenylyltransferase: nadD (VXM68_05260).
5) Deamino-NAD+ <=> NAD+. ATP + Deamino-NAD+ + Ammonia <=> AMP + Diphosphate + NAD+ (R00189, EC 6.3.1.5). Catalysed by NAD+ synthase: nadE (VXM68_13055).

## Methylcitrate cycle (module M00982, complete in this genome)
1) Oxaloacetate + Propanoyl-CoA <=> 2-Methylcitrate. 2-Methylcitrate + CoA <=> Propanoyl-CoA + Oxaloacetate + H2O (R00931, EC 2.3.3.5). Catalysed by 2-methylcitrate synthase: prpC.
2) 2-Methylcitrate <=> 2-Methyl-trans-aconitate. Reaction R11263.
3) 2-Methyl-trans-aconitate <=> (Z)-But-2-ene-1,2,3-tricarboxylate. Reaction R11264.
4) (Z)-But-2-ene-1,2,3-tricarboxylate <=> (2S,3R)-3-Hydroxybutane-1,2,3-tricarboxylate. (2S,3R)-3-Hydroxybutane-1,2,3-tricarboxylate <=> (Z)-But-2-ene-1,2,3-tricarboxylate + H2O (R04425, EC 4.2.1.99). Catalysed by aconitate hydratase A / 2-methylisocitrate dehydratase: VXM68_17440.
5) (2S,3R)-3-Hydroxybutane-1,2,3-tricarboxylate <=> Succinate. (2S,3R)-3-Hydroxybutane-1,2,3-tricarboxylate <=> Pyruvate + Succinate (R00409, EC 4.1.3.30). Catalysed by methylisocitrate lyase: prpB (VXM68_18745).
6) Succinate <=> Fumarate. Quinone + Succinate <=> Hydroquinone + Fumarate (R02164, EC 1.3.5.1). Catalysed by succinate dehydrogenase flavoprotein subunit: VXM68_16470; succinate dehydrogenase cytochrome b subunit: VXM68_07905.
7) Fumarate <=> (S)-Malate. (S)-Malate <=> Fumarate + H2O (R01082, EC 4.2.1.2). Catalysed by fumarate hydratase, class II: fumC (VXM68_03265).
8) (S)-Malate <=> Oxaloacetate. Reaction R00342 or R00361.

## Citrate cycle, second carbon oxidation, 2-oxoglutarate => oxaloacetate (module M00011, complete in this genome)
1) 2-Oxoglutarate + Enzyme N6-(lipoyl)lysine => [Dihydrolipoyllysine-residue succinyltransferase] S-succinyldihydrolipoyllysine. Reaction R00621 then R03316 or R01700.
2) [Dihydrolipoyllysine-residue succinyltransferase] S-succinyldihydrolipoyllysine => Succinyl-CoA + Enzyme N6-(dihydrolipoyl)lysine. Succinyl-CoA + Enzyme N6-(dihydrolipoyl)lysine <=> CoA + [Dihydrolipoyllysine-residue succinyltransferase] S-succinyldihydrolipoyllysine (R02570, EC 2.3.1.61). Catalysed by 2-oxoglutarate dehydrogenase E2 component (dihydrolipoamide succinyltransferase): VXM68_09875.
3) Enzyme N6-(dihydrolipoyl)lysine <=> Enzyme N6-(lipoyl)lysine. Enzyme N6-(dihydrolipoyl)lysine + NAD+ <=> Enzyme N6-(lipoyl)lysine + NADH + H+ (R07618, EC 1.8.1.4). Catalysed by dihydrolipoyl dehydrogenase: lpdA (VXM68_09025), lpdA (VXM68_09040).
4) Succinyl-CoA <=> Succinate. ATP + Succinate + CoA <=> ADP + Orthophosphate + Succinyl-CoA (R00405, EC 6.2.1.5). Catalysed by succinyl-CoA synthetase alpha subunit: sucD (VXM68_09630); succinyl-CoA synthetase beta subunit: sucC (VXM68_09000).
5) Succinate <=> Fumarate. Reaction R02164 (VXM68_16470, VXM68_07905), as in step 6 of module M00982.
6) Fumarate <=> (S)-Malate. Reaction R01082 (fumC), as in step 7 of module M00982.
7) (S)-Malate <=> Oxaloacetate. Reaction R00342 or R00361.

## Glycine cleavage system (module M00621, complete in this genome)
1) Glycine + Lipoylprotein <=> [Protein]-S8-aminomethyldihydrolipoyllysine + CO2 (R03425, EC 1.4.4.2). Catalysed by glycine cleavage system P protein (glycine dehydrogenase): gcvP (VXM68_05445).
2) [Protein]-S8-aminomethyldihydrolipoyllysine + Tetrahydrofolate <=> Dihydrolipoylprotein + 5,10-Methylenetetrahydrofolate + Ammonia (R04125, EC 2.1.2.10). Catalysed by glycine cleavage system T protein (aminomethyltransferase): gcvT (VXM68_05350).
3) Dihydrolipoylprotein <=> Lipoylprotein. Dihydrolipoylprotein + NAD+ <=> Lipoylprotein + NADH + H+ (R03815, EC 1.8.1.4). Catalysed by dihydrolipoyl dehydrogenase: lpdA.
